A KEGG organism pathway
Organism: Erythrobacter sp. 3-20A1M (Prokaryotes > Bacteria > Alphaproteobacteria > Erythrobacter)
Genes are placed on KEGG's reference pathway by orthology. The organism may not use every step.
Only part of this genome's gene assignments is listed here.

## Reaction sequence 1
1) Acetyl-[acyl-carrier protein] + Malonyl-[acyl-carrier protein] => Acetoacetyl-[acp]. Acetyl-[acyl-carrier protein] + Malonyl-[acyl-carrier protein] <=> Acetoacetyl-[acp] + CO2 + Acyl-carrier protein (R04355, EC 2.3.1.179). Catalysed by 3-oxoacyl-[acyl-carrier-protein] synthase II: fabF (F7D01_12250).
2) Acetoacetyl-[acp] => (3R)-3-Hydroxybutanoyl-[acyl-carrier protein]. (3R)-3-Hydroxybutanoyl-[acyl-carrier protein] + NADP+ <=> Acetoacetyl-[acp] + NADPH + H+ (R04533, EC 1.1.1.100). Catalysed by 3-oxoacyl-[acyl-carrier protein] reductase: F7D01_00640, fabG (F7D01_00755).
3) (3R)-3-Hydroxybutanoyl-[acyl-carrier protein] => But-2-enoyl-[acyl-carrier protein]. (3R)-3-Hydroxybutanoyl-[acyl-carrier protein] <=> But-2-enoyl-[acyl-carrier protein] + H2O (R04428, EC 4.2.1.59). Catalysed by 3-hydroxyacyl-[acyl-carrier-protein] dehydratase: fabZ (F7D01_12110).
4) But-2-enoyl-[acyl-carrier protein] => Butyryl-[acp]. Butyryl-[acp] + NAD+ <=> But-2-enoyl-[acyl-carrier protein] + NADH + H+ (R04429, EC 1.3.1.9). Catalysed by enoyl-[acyl-carrier protein] reductase I: fabI (F7D01_06785); enoyl-[acyl-carrier protein] reductase II: F7D01_09220. Alternatively: Butyryl-[acp] + NADP+ <=> But-2-enoyl-[acyl-carrier protein] + NADPH + H+ (R04430, EC 1.3.1.10). Catalysed by enoyl-[acyl-carrier protein] reductase I: fabI.
5) Butyryl-[acp] + Malonyl-[acyl-carrier protein] => 3-Oxohexanoyl-[acp]. Butyryl-[acp] + Malonyl-[acyl-carrier protein] <=> 3-Oxohexanoyl-[acp] + CO2 + Acyl-carrier protein (R04952, EC 2.3.1.179). Catalysed by 3-oxoacyl-[acyl-carrier-protein] synthase II: fabF.
6) 3-Oxohexanoyl-[acp] => (3R)-3-Hydroxyhexanoyl-[acyl-carrier protein]. (3R)-3-Hydroxyhexanoyl-[acyl-carrier protein] + NADP+ <=> 3-Oxohexanoyl-[acp] + NADPH + H+ (R04953, EC 1.1.1.100). Catalysed by 3-oxoacyl-[acyl-carrier protein] reductase: F7D01_00640, fabG.
7) (3R)-3-Hydroxyhexanoyl-[acyl-carrier protein] => trans-Hex-2-enoyl-[acp]. (3R)-3-Hydroxyhexanoyl-[acyl-carrier protein] <=> trans-Hex-2-enoyl-[acp] + H2O (R04954, EC 4.2.1.59). Catalysed by 3-hydroxyacyl-[acyl-carrier-protein] dehydratase: fabZ.
8) trans-Hex-2-enoyl-[acp] => Hexanoyl-[acp]. Hexanoyl-[acp] + NAD+ <=> trans-Hex-2-enoyl-[acp] + NADH + H+ (R04955, EC 1.3.1.9). Catalysed by enoyl-[acyl-carrier protein] reductase I: fabI; enoyl-[acyl-carrier protein] reductase II: F7D01_09220. Alternatively: Hexanoyl-[acp] + NADP+ <=> trans-Hex-2-enoyl-[acp] + NADPH + H+ (R04956, EC 1.3.1.10). Catalysed by enoyl-[acyl-carrier protein] reductase I: fabI.
9) Hexanoyl-[acp] + Malonyl-[acyl-carrier protein] => 3-Oxooctanoyl-[acp]. Hexanoyl-[acp] + Malonyl-[acyl-carrier protein] <=> 3-Oxooctanoyl-[acp] + CO2 + Acyl-carrier protein (R04957, EC 2.3.1.179). Catalysed by 3-oxoacyl-[acyl-carrier-protein] synthase II: fabF.
10) 3-Oxooctanoyl-[acp] => (3R)-3-Hydroxyoctanoyl-[acyl-carrier protein]. (3R)-3-Hydroxyoctanoyl-[acyl-carrier protein] + NADP+ <=> 3-Oxooctanoyl-[acp] + NADPH + H+ (R04536, EC 1.1.1.100). Catalysed by 3-oxoacyl-[acyl-carrier protein] reductase: F7D01_00640, fabG.
11) (3R)-3-Hydroxyoctanoyl-[acyl-carrier protein] => trans-Oct-2-enoyl-[acp]. (3R)-3-Hydroxyoctanoyl-[acyl-carrier protein] <=> trans-Oct-2-enoyl-[acp] + H2O (R04537, EC 4.2.1.59). Catalysed by 3-hydroxyacyl-[acyl-carrier-protein] dehydratase: fabZ.
12) trans-Oct-2-enoyl-[acp] => Octanoyl-[acp]. Octanoyl-[acp] + NAD+ <=> trans-Oct-2-enoyl-[acp] + NADH + H+ (R04958, EC 1.3.1.9). Catalysed by enoyl-[acyl-carrier protein] reductase I: fabI; enoyl-[acyl-carrier protein] reductase II: F7D01_09220. Alternatively: Octanoyl-[acp] + NADP+ <=> trans-Oct-2-enoyl-[acp] + NADPH + H+ (R04959, EC 1.3.1.10). Catalysed by enoyl-[acyl-carrier protein] reductase I: fabI.
13) Octanoyl-[acp] + Malonyl-[acyl-carrier protein] => 3-Oxodecanoyl-[acp]. Octanoyl-[acp] + Malonyl-[acyl-carrier protein] <=> 3-Oxodecanoyl-[acp] + CO2 + Acyl-carrier protein (R04960, EC 2.3.1.179). Catalysed by 3-oxoacyl-[acyl-carrier-protein] synthase II: fabF.
14) 3-Oxodecanoyl-[acp] => (3R)-3-Hydroxydecanoyl-[acyl-carrier protein]. (3R)-3-Hydroxydecanoyl-[acyl-carrier protein] + NADP+ <=> 3-Oxodecanoyl-[acp] + NADPH (R04534, EC 1.1.1.100). Catalysed by 3-oxoacyl-[acyl-carrier protein] reductase: F7D01_00640, fabG.
15) (3R)-3-Hydroxydecanoyl-[acyl-carrier protein] => trans-Dec-2-enoyl-[acp]. (3R)-3-Hydroxydecanoyl-[acyl-carrier protein] <=> trans-Dec-2-enoyl-[acp] + H2O (R04535, EC 4.2.1.59). Catalysed by 3-hydroxyacyl-[acyl-carrier-protein] dehydratase: fabZ.
16) trans-Dec-2-enoyl-[acp] => Decanoyl-[acp]. Decanoyl-[acp] + NAD+ <=> trans-Dec-2-enoyl-[acp] + NADH + H+ (R04961, EC 1.3.1.9). Catalysed by enoyl-[acyl-carrier protein] reductase I: fabI; enoyl-[acyl-carrier protein] reductase II: F7D01_09220. Alternatively: Decanoyl-[acp] + NADP+ <=> trans-Dec-2-enoyl-[acp] + NADPH + H+ (R04962, EC 1.3.1.10). Catalysed by enoyl-[acyl-carrier protein] reductase I: fabI.
17) Decanoyl-[acp] + Malonyl-[acyl-carrier protein] => 3-Oxododecanoyl-[acp]. Decanoyl-[acp] + Malonyl-[acyl-carrier protein] <=> 3-Oxododecanoyl-[acp] + CO2 + Acyl-carrier protein (R04963, EC 2.3.1.179). Catalysed by 3-oxoacyl-[acyl-carrier-protein] synthase II: fabF.
18) 3-Oxododecanoyl-[acp] => (3R)-3-Hydroxydodecanoyl-[acyl-carrier protein]. (3R)-3-Hydroxydodecanoyl-[acyl-carrier protein] + NADP+ <=> 3-Oxododecanoyl-[acp] + NADPH + H+ (R04964, EC 1.1.1.100). Catalysed by 3-oxoacyl-[acyl-carrier protein] reductase: F7D01_00640, fabG.
19) (3R)-3-Hydroxydodecanoyl-[acyl-carrier protein] => trans-Dodec-2-enoyl-[acp]. (3R)-3-Hydroxydodecanoyl-[acyl-carrier protein] <=> trans-Dodec-2-enoyl-[acp] + H2O (R04965, EC 4.2.1.59). Catalysed by 3-hydroxyacyl-[acyl-carrier-protein] dehydratase: fabZ.
20) trans-Dodec-2-enoyl-[acp] => Dodecanoyl-[acyl-carrier protein]. Dodecanoyl-[acyl-carrier protein] + NAD+ <=> trans-Dodec-2-enoyl-[acp] + NADH + H+ (R04724, EC 1.3.1.9). Catalysed by enoyl-[acyl-carrier protein] reductase I: fabI; enoyl-[acyl-carrier protein] reductase II: F7D01_09220. Alternatively: Dodecanoyl-[acyl-carrier protein] + NADP+ <=> trans-Dodec-2-enoyl-[acp] + NADPH + H+ (R04725, EC 1.3.1.10). Catalysed by enoyl-[acyl-carrier protein] reductase I: fabI.
21) Dodecanoyl-[acyl-carrier protein] + Malonyl-[acyl-carrier protein] => 3-Oxotetradecanoyl-[acp]. Dodecanoyl-[acyl-carrier protein] + Malonyl-[acyl-carrier protein] <=> 3-Oxotetradecanoyl-[acp] + CO2 + Acyl-carrier protein (R04726, EC 2.3.1.179). Catalysed by 3-oxoacyl-[acyl-carrier-protein] synthase II: fabF.
22) 3-Oxotetradecanoyl-[acp] => (3R)-3-Hydroxytetradecanoyl-[acyl-carrier protein]. (3R)-3-Hydroxytetradecanoyl-[acyl-carrier protein] + NADP+ <=> 3-Oxotetradecanoyl-[acp] + NADPH + H+ (R04566, EC 1.1.1.100). Catalysed by 3-oxoacyl-[acyl-carrier protein] reductase: F7D01_00640, fabG.
23) (3R)-3-Hydroxytetradecanoyl-[acyl-carrier protein] => trans-Tetradec-2-enoyl-[acp]. (3R)-3-Hydroxytetradecanoyl-[acyl-carrier protein] <=> trans-Tetradec-2-enoyl-[acp] + H2O (R04568, EC 4.2.1.59). Catalysed by 3-hydroxyacyl-[acyl-carrier-protein] dehydratase: fabZ.
24) trans-Tetradec-2-enoyl-[acp] => Tetradecanoyl-[acp]. Tetradecanoyl-[acp] + NAD+ <=> trans-Tetradec-2-enoyl-[acp] + NADH + H+ (R04966, EC 1.3.1.9). Catalysed by enoyl-[acyl-carrier protein] reductase I: fabI; enoyl-[acyl-carrier protein] reductase II: F7D01_09220. Alternatively: Tetradecanoyl-[acp] + NADP+ <=> trans-Tetradec-2-enoyl-[acp] + NADPH + H+ (R04967, EC 1.3.1.10). Catalysed by enoyl-[acyl-carrier protein] reductase I: fabI.
25) Tetradecanoyl-[acp] + Malonyl-[acyl-carrier protein] => 3-Oxohexadecanoyl-[acp]. Tetradecanoyl-[acp] + Malonyl-[acyl-carrier protein] <=> 3-Oxohexadecanoyl-[acp] + CO2 + Acyl-carrier protein (R04968, EC 2.3.1.179). Catalysed by 3-oxoacyl-[acyl-carrier-protein] synthase II: fabF.
26) 3-Oxohexadecanoyl-[acp] => (3R)-3-Hydroxypalmitoyl-[acyl-carrier protein]. (3R)-3-Hydroxypalmitoyl-[acyl-carrier protein] + NADP+ <=> 3-Oxohexadecanoyl-[acp] + NADPH + H+ (R04543, EC 1.1.1.100). Catalysed by 3-oxoacyl-[acyl-carrier protein] reductase: F7D01_00640, fabG.
27) (3R)-3-Hydroxypalmitoyl-[acyl-carrier protein] => trans-Hexadec-2-enoyl-[acp]. (3R)-3-Hydroxypalmitoyl-[acyl-carrier protein] <=> trans-Hexadec-2-enoyl-[acp] + H2O (R04544, EC 4.2.1.59). Catalysed by 3-hydroxyacyl-[acyl-carrier-protein] dehydratase: fabZ.
28) trans-Hexadec-2-enoyl-[acp] => Hexadecanoyl-[acp]. Hexadecanoyl-[acp] + NAD+ <=> trans-Hexadec-2-enoyl-[acp] + NADH + H+ (R04969, EC 1.3.1.9). Catalysed by enoyl-[acyl-carrier protein] reductase I: fabI; enoyl-[acyl-carrier protein] reductase II: F7D01_09220. Alternatively: Hexadecanoyl-[acp] + NADP+ <=> trans-Hexadec-2-enoyl-[acp] + NADPH + H+ (R04970, EC 1.3.1.10). Catalysed by enoyl-[acyl-carrier protein] reductase I: fabI.

## Reaction sequence 2 (genes listed for only part of it)
1) Palmitoyl-CoA => trans-Hexadec-2-enoyl-CoA. Palmitoyl-CoA + FAD <=> trans-Hexadec-2-enoyl-CoA + FADH2 (R01279, EC 1.3.8.7, 1.3.8.8). Catalysed by acyl-CoA dehydrogenase: F7D01_10035; long-chain-acyl-CoA dehydrogenase: F7D01_05635.
2) trans-Hexadec-2-enoyl-CoA <=> (S)-3-Hydroxyhexadecanoyl-CoA. Reaction R04738.
3) (S)-3-Hydroxyhexadecanoyl-CoA <=> 3-Oxopalmitoyl-CoA. Reaction R04737.
4) 3-Oxopalmitoyl-CoA <=> Tetradecanoyl-CoA + Acetyl-CoA. Tetradecanoyl-CoA + Acetyl-CoA <=> CoA + 3-Oxopalmitoyl-CoA (R03991, EC 2.3.1.16). Catalysed by acetyl-CoA acyltransferase: F7D01_03260, F7D01_05825.
5) Tetradecanoyl-CoA => trans-Tetradec-2-enoyl-CoA. Tetradecanoyl-CoA + FAD <=> trans-Tetradec-2-enoyl-CoA + FADH2 (R03990, EC 1.3.8.7, 1.3.8.8). Catalysed by acyl-CoA dehydrogenase: F7D01_10035; long-chain-acyl-CoA dehydrogenase: F7D01_05635.
6) trans-Tetradec-2-enoyl-CoA <=> (S)-3-Hydroxytetradecanoyl-CoA. Reaction R04740.
7) (S)-3-Hydroxytetradecanoyl-CoA <=> 3-Oxotetradecanoyl-CoA. Reaction R04739.
8) 3-Oxotetradecanoyl-CoA <=> Lauroyl-CoA + Acetyl-CoA. Lauroyl-CoA + Acetyl-CoA <=> CoA + 3-Oxotetradecanoyl-CoA (R03858, EC 2.3.1.16). Catalysed by acetyl-CoA acyltransferase: F7D01_03260, F7D01_05825.
9) Lauroyl-CoA => 2-trans-Dodecenoyl-CoA. Lauroyl-CoA + FAD <=> 2-trans-Dodecenoyl-CoA + FADH2 (R03857, EC 1.3.8.7, 1.3.8.8). Catalysed by acyl-CoA dehydrogenase: F7D01_10035; long-chain-acyl-CoA dehydrogenase: F7D01_05635.
10) 2-trans-Dodecenoyl-CoA <=> (S)-3-Hydroxydodecanoyl-CoA. Reaction R04170.
11) (S)-3-Hydroxydodecanoyl-CoA <=> 3-Oxododecanoyl-CoA. Reaction R04741.
12) 3-Oxododecanoyl-CoA <=> Decanoyl-CoA + Acetyl-CoA. Decanoyl-CoA + Acetyl-CoA <=> CoA + 3-Oxododecanoyl-CoA (R04742, EC 2.3.1.16). Catalysed by acetyl-CoA acyltransferase: F7D01_03260, F7D01_05825.
13) Decanoyl-CoA => trans-Dec-2-enoyl-CoA. Decanoyl-CoA + FAD <=> trans-Dec-2-enoyl-CoA + FADH2 (R04754, EC 1.3.8.7, 1.3.8.8). Catalysed by acyl-CoA dehydrogenase: F7D01_10035; long-chain-acyl-CoA dehydrogenase: F7D01_05635.
14) trans-Dec-2-enoyl-CoA <=> (S)-Hydroxydecanoyl-CoA. Reaction R04744.
15) (S)-Hydroxydecanoyl-CoA <=> 3-Oxodecanoyl-CoA. Reaction R04743.
16) 3-Oxodecanoyl-CoA <=> Octanoyl-CoA + Acetyl-CoA. Octanoyl-CoA + Acetyl-CoA <=> CoA + 3-Oxodecanoyl-CoA (R03778, EC 2.3.1.16). Catalysed by acetyl-CoA acyltransferase: F7D01_03260, F7D01_05825.
17) Octanoyl-CoA => trans-Oct-2-enoyl-CoA. Octanoyl-CoA + FAD <=> trans-Oct-2-enoyl-CoA + FADH2 (R03777, EC 1.3.8.7, 1.3.8.8). Catalysed by acyl-CoA dehydrogenase: F7D01_10035; long-chain-acyl-CoA dehydrogenase: F7D01_05635.
18) trans-Oct-2-enoyl-CoA <=> (S)-3-Hydroxyoctanoyl-CoA. Reaction R04746.
19) (S)-3-Hydroxyoctanoyl-CoA <=> 3-Oxooctanoyl-CoA. Reaction R04745.
20) 3-Oxooctanoyl-CoA <=> Hexanoyl-CoA + Acetyl-CoA. Hexanoyl-CoA + Acetyl-CoA <=> CoA + 3-Oxooctanoyl-CoA (R04747, EC 2.3.1.16). Catalysed by acetyl-CoA acyltransferase: F7D01_03260, F7D01_05825.
21) Hexanoyl-CoA => trans-Hex-2-enoyl-CoA. Hexanoyl-CoA + FAD <=> trans-Hex-2-enoyl-CoA + FADH2 (R04751, EC 1.3.8.7, 1.3.8.8). Catalysed by acyl-CoA dehydrogenase: F7D01_10035; long-chain-acyl-CoA dehydrogenase: F7D01_05635.
22) trans-Hex-2-enoyl-CoA <=> (S)-Hydroxyhexanoyl-CoA. Reaction R04749.
23) (S)-Hydroxyhexanoyl-CoA <=> 3-Oxohexanoyl-CoA. Reaction R04748.
24) 3-Oxohexanoyl-CoA <=> Butanoyl-CoA + Acetyl-CoA. Acetyl-CoA + Butanoyl-CoA <=> CoA + 3-Oxohexanoyl-CoA (R01177, EC 2.3.1.16, 2.3.1.9). Catalysed by acetyl-CoA C-acetyltransferase: F7D01_02465, F7D01_14195; acetyl-CoA acyltransferase: F7D01_03260, F7D01_05825.
25) Butanoyl-CoA <=> Crotonoyl-CoA. Butanoyl-CoA + FAD <=> FADH2 + Crotonoyl-CoA (R01175, EC 1.3.8.7). Catalysed by acyl-CoA dehydrogenase: F7D01_10035.
26) Crotonoyl-CoA <=> (S)-3-Hydroxybutanoyl-CoA. Reaction R03026.
27) (S)-3-Hydroxybutanoyl-CoA <=> Acetoacetyl-CoA. Reaction R01975.
28) Acetoacetyl-CoA <=> Acetyl-CoA. 2 Acetyl-CoA <=> CoA + Acetoacetyl-CoA (R00238, EC 2.3.1.16, 2.3.1.9). Catalysed by acetyl-CoA C-acetyltransferase: F7D01_02465, F7D01_14195; acetyl-CoA acyltransferase: F7D01_03260, F7D01_05825.

## Further reactions
Acetyl-CoA => Malonyl-CoA. ATP + Acetyl-CoA + HCO3- <=> ADP + Orthophosphate + Malonyl-CoA (R00742, EC 6.4.1.2). Catalysed by acetyl-CoA carboxylase, biotin carboxylase subunit: accC (F7D01_11570); acetyl-CoA carboxylase carboxyl transferase subunit alpha: F7D01_13385; acetyl-CoA carboxylase carboxyl transferase subunit beta: F7D01_01000.
Acetyl-CoA + Malonyl-[acyl-carrier protein] => Acetoacetyl-[acp]. Acetyl-CoA + Malonyl-[acyl-carrier protein] <=> Acetoacetyl-[acp] + CoA + CO2 (R10707, EC 2.3.1.180). Catalysed by 3-oxoacyl-[acyl-carrier-protein] synthase III: fabH (F7D01_01950).
Hexadecanoic acid => Palmitoyl-CoA. ATP + Hexadecanoic acid + CoA <=> AMP + Palmitoyl-CoA + Diphosphate (R01280, EC 6.2.1.3). Catalysed by long-chain-fatty-acid---CoA ligase: F7D01_06375, F7D01_06725, F7D01_10855.
Hexadecanoyl-[acp] => 3-Oxostearoyl-[acp]. Hexadecanoyl-[acp] + Malonyl-[acyl-carrier protein] <=> 3-Oxostearoyl-[acp] + Acyl-carrier protein + CO2 (R07762, EC 2.3.1.179). Catalysed by 3-oxoacyl-[acyl-carrier-protein] synthase II: fabF.
3-Oxostearoyl-[acp] => (3R)-3-Hydroxyoctadecanoyl-[acyl-carrier protein]. 3-Oxostearoyl-[acp] + NADPH + H+ <=> (3R)-3-Hydroxyoctadecanoyl-[acyl-carrier protein] + NADP+ (R07763, EC 1.1.1.100). Catalysed by 3-oxoacyl-[acyl-carrier protein] reductase: F7D01_00640, fabG.
(3R)-3-Hydroxyoctadecanoyl-[acyl-carrier protein] => (2E)-Octadecenoyl-[acp]. (3R)-3-Hydroxyoctadecanoyl-[acyl-carrier protein] <=> (2E)-Octadecenoyl-[acp] + H2O (R07764, EC 2.3.1.-, 4.2.1.-). Catalysed by 3-hydroxyacyl-[acyl-carrier-protein] dehydratase: fabZ.
(2E)-Octadecenoyl-[acp] => Octadecanoyl-[acyl-carrier protein]. (2E)-Octadecenoyl-[acp] + NADH + H+ <=> Octadecanoyl-[acyl-carrier protein] + NAD+ (R07765, EC 1.3.1.9). Catalysed by enoyl-[acyl-carrier protein] reductase I: fabI; enoyl-[acyl-carrier protein] reductase II: F7D01_09220.

The pathway described above: Fatty acid metabolism - Erythrobacter sp. 3-20A1M
KEGG pathway eryz01212
Class: Pathway map

## Modules complete in this genome
beta-Oxidation, acyl-CoA synthesis (M00086)
Fatty acid biosynthesis, elongation (M00083)
